A KEGG organism pathway
Organism: Staphylococcus aureus subsp. aureus ED98 (Prokaryotes > Bacteria > Bacilli > Staphylococcus)
Genes are placed on KEGG's reference pathway by orthology. The organism may not use every step.

## Reaction sequence 1 (genes listed for only part of it)
1. D-Galactose <=> alpha-D-Galactose (R10619, EC 5.1.3.3). Catalysed by aldose 1-epimerase: galM (SAAV_2403).
2. alpha-D-Galactose => alpha-D-Galactose 1-phosphate. Reaction R01092. No gene is listed for this step.
3. alpha-D-Galactose 1-phosphate + UDP-glucose <=> UDP-alpha-D-galactose + D-Glucose 1-phosphate. Reaction R00955. No gene is listed for this step.
4. UDP-alpha-D-galactose <=> UDP-glucose. UDP-glucose <=> UDP-alpha-D-galactose (R00291, EC 5.1.3.2). Catalysed by UDP-glucose 4-epimerase: SAAV_0096.

## Further reactions
- D-Tagatose 6-phosphate <=> D-Tagatose 1,6-bisphosphate. D-Tagatose 6-phosphate + ATP <=> D-Tagatose 1,6-bisphosphate + ADP (R03236, EC 2.7.1.11, 2.7.1.144). Catalysed by 6-phosphofructokinase 1: pfkA (SAAV_1688); tagatose 6-phosphate kinase: lacC (SAAV_2254).
- D-Tagatose 1,6-bisphosphate <=> Glycerone phosphate + D-Glyceraldehyde 3-phosphate (R01069, EC 4.1.2.40). Catalysed by tagatose 1,6-diphosphate aldolase: lacD (SAAV_2253).
- D-Tagatose 6-phosphate <=> D-Tagatose 1,6-bisphosphate. CTP + D-Tagatose 6-phosphate <=> CDP + D-Tagatose 1,6-bisphosphate (R03237, EC 2.7.1.11). Catalysed by 6-phosphofructokinase 1: pfkA.
- D-Tagatose 6-phosphate <=> D-Tagatose 1,6-bisphosphate. UTP + D-Tagatose 6-phosphate <=> UDP + D-Tagatose 1,6-bisphosphate (R03238, EC 2.7.1.11). Catalysed by 6-phosphofructokinase 1: pfkA.
- D-Tagatose 6-phosphate <=> D-Tagatose 1,6-bisphosphate. ITP + D-Tagatose 6-phosphate <=> IDP + D-Tagatose 1,6-bisphosphate (R03239, EC 2.7.1.11). Catalysed by 6-phosphofructokinase 1: pfkA.
- Galactitol => Galactitol 1-phosphate. Galactitol + Protein N(pi)-phospho-L-histidine <=> Galactitol 1-phosphate + Protein histidine (R05570, EC 2.7.1.200). Catalysed by galactitol PTS system EIIA component: SAAV_0211; galactitol PTS system EIIB component: SAAV_0212; galactitol PTS system EIIC component: SAAV_0214.
- alpha-D-Glucose <=> alpha-D-Glucose 6-phosphate. ATP + alpha-D-Glucose <=> ADP + alpha-D-Glucose 6-phosphate (R01786, EC 2.7.1.2). Catalysed by glucokinase: glk (SAAV_1539).
- Lactose => Lactose 6'-phosphate. Protein N(pi)-phospho-L-histidine + Lactose <=> Protein histidine + Lactose 6'-phosphate (R04393, EC 2.7.1.207). Catalysed by lactose PTS system EIIA component: lacF (SAAV_2252); lactose PTS system EIICB component: lacE (SAAV_2251).
- Lactose 6'-phosphate => D-Galactose 6-phosphate. Lactose 6'-phosphate + H2O <=> beta-D-Glucose + D-Galactose 6-phosphate (R03256, EC 3.2.1.85). Catalysed by 6-phospho-beta-galactosidase: lacG (SAAV_2250).
- D-Galactose 6-phosphate <=> D-Tagatose 6-phosphate (R03240, EC 5.3.1.26). Catalysed by galactose-6-phosphate isomerase: lacB (SAAV_2255), SAAV_2256.
- Sucrose => D-Glucose + D-Fructose. Sucrose + H2O <=> D-Fructose + D-Glucose (R00801, EC 3.2.1.20, 3.2.1.26). Catalysed by alpha-glucosidase: malA (SAAV_1498); beta-fructofuranosidase: cscA (SAAV_2089).
- Raffinose => Melibiose. Raffinose + H2O <=> Melibiose + D-Fructose (R02410, EC 3.2.1.26). Catalysed by beta-fructofuranosidase: cscA.
- Stachyose => D-Gal alpha 1->6D-Gal alpha 1->6D-Glucose. Stachyose + H2O <=> D-Gal alpha 1->6D-Gal alpha 1->6D-Glucose + D-Fructose (R03635, EC 3.2.1.26). Catalysed by beta-fructofuranosidase: cscA.
- D-Glucose 1-phosphate <=> UDP-glucose. UTP + D-Glucose 1-phosphate <=> Diphosphate + UDP-glucose (R00289, EC 2.7.7.9). Catalysed by UTP--glucose-1-phosphate uridylyltransferase: galU (SAAV_2565).
- D-Glucose 1-phosphate <=> alpha-D-Glucose 6-phosphate (R00959, EC 5.4.2.2). Catalysed by phosphoglucomutase: SAAV_2558.

The pathway described above: Galactose metabolism - Staphylococcus aureus subsp. aureus ED98
KEGG pathway sad00052
Class: Metabolism > Carbohydrate metabolism
